Pathway: Inositol phosphate metabolism - Enterobacter ludwigii EN-119
KEGG pathway elg00562
Organism: Enterobacter ludwigii EN-119 (Prokaryotes > Bacteria > Enterobacteria > Enterobacter)
The steps and any description are KEGG's general ones. This genome's genes are matched to them by orthology.
Class: Metabolism > Carbohydrate metabolism

Reactions
* 1D-myo-Inositol 3-phosphate => myo-Inositol. 1D-myo-Inositol 3-phosphate + H2O <=> myo-Inositol + Orthophosphate (R01187, EC 3.1.3.25). Catalysed by myo-inositol-1(or 4)-monophosphatase: BH714_12985.
* Inositol 1-phosphate => myo-Inositol. Inositol 1-phosphate + H2O <=> myo-Inositol + Orthophosphate (R01185, EC 3.1.3.25). Catalysed by myo-inositol-1(or 4)-monophosphatase: BH714_12985.
* myo-Inositol <=> 2,4,6/3,5-Pentahydroxycyclohexanone. myo-Inositol + NAD+ <=> 2,4,6/3,5-Pentahydroxycyclohexanone + NADH + H+ (R01183, EC 1.1.1.18). Catalysed by myo-inositol 2-dehydrogenase / D-chiro-inositol 1-dehydrogenase: BH714_12735.
* 2,4,6/3,5-Pentahydroxycyclohexanone <=> 3D-3,5/4-Trihydroxycyclohexane-1,2-dione. 2,4,6/3,5-Pentahydroxycyclohexanone <=> 3D-3,5/4-Trihydroxycyclohexane-1,2-dione + H2O (R02782, EC 4.2.1.44). Catalysed by inosose dehydratase: BH714_12705.
* 3D-3,5/4-Trihydroxycyclohexane-1,2-dione => 5-Deoxy-D-glucuronate. 3D-3,5/4-Trihydroxycyclohexane-1,2-dione + H2O <=> 5-Deoxy-D-glucuronate (R08603, EC 3.7.1.22). Catalysed by 3D-(3,5/4)-trihydroxycyclohexane-1,2-dione acylhydrolase (decyclizing): BH714_12740.
* 5-Deoxy-D-glucuronate <=> 2-Deoxy-5-keto-D-gluconic acid (R08503, EC 5.3.1.30). Catalysed by 5-deoxy-glucuronate isomerase: BH714_12700.
* 2-Deoxy-5-keto-D-gluconic acid => 2-Deoxy-5-keto-D-gluconic acid 6-phosphate. 2-Deoxy-5-keto-D-gluconic acid + ATP <=> 2-Deoxy-5-keto-D-gluconic acid 6-phosphate + ADP (R05661, EC 2.7.1.92). Catalysed by 5-dehydro-2-deoxygluconokinase: BH714_12710.
* 3-Oxopropanoate => Acetyl-CoA. 3-Oxopropanoate + CoA + NAD+ <=> Acetyl-CoA + CO2 + NADH + H+ (R00705, EC 1.2.1.18, 1.2.1.27). Catalysed by malonate-semialdehyde dehydrogenase (acetylating) / methylmalonate-semialdehyde dehydrogenase: BH714_12745.
* 3-Oxopropanoate => Acetyl-CoA. 3-Oxopropanoate + CoA + NADP+ <=> Acetyl-CoA + CO2 + NADPH + H+ (R00706, EC 1.2.1.18). Catalysed by malonate-semialdehyde dehydrogenase (acetylating) / methylmalonate-semialdehyde dehydrogenase: BH714_12745.
* Glycerone phosphate => D-Glyceraldehyde 3-phosphate. D-Glyceraldehyde 3-phosphate <=> Glycerone phosphate (R01015, EC 5.3.1.1). Catalysed by triosephosphate isomerase (TIM): BH714_14665.
* myo-Inositol 4-phosphate => myo-Inositol. myo-Inositol 4-phosphate + H2O <=> myo-Inositol + Orthophosphate (R01186, EC 3.1.3.25). Catalysed by myo-inositol-1(or 4)-monophosphatase: BH714_12985.
* 1D-chiro-Inositol <=> 1-Keto-D-chiro-inositol. 1D-chiro-Inositol + NAD+ <=> 1-Keto-D-chiro-inositol + NADH + H+ (R09951, EC 1.1.1.369). Catalysed by myo-inositol 2-dehydrogenase / D-chiro-inositol 1-dehydrogenase: BH714_12735.
